Pyruvate metabolism in Ligilactobacillus agilis
Subsystem of Lactobacillus agilis strain UMNLA1 (Tjmoutinho/Lactobacillus), a genome-scale metabolic model of Ligilactobacillus agilis. It holds 7 reactions and 9 genes.
The model file names no subsystems; reactions are grouped by the subsystem or pathway that their identifiers have in BiGG, VMH, KEGG or MetaCyc, so a group may be only a fragment of its pathway.

1. (R)-Lactate:ferricytochrome-c 2-oxidoreductase, EC 1.1.2.4
   2 Cytochrome c3+ + D-Lactate <=> Pyruvate + 2 H+ + 2 Cytochrome c2+  (cytosol)
   Genes: 1601_._14_._peg_._1016 or 1601_._14_._peg_._855

2. (R)-Lactate:NAD+ oxidoreductase, EC 1.1.1.28
   NAD + D-Lactate <=> NADH + Pyruvate + H+  (cytosol)
   Genes: (1601_._14_._peg_._1016 or 1601_._14_._peg_._855) or (1601_._14_._peg_._1016 or 1601_._14_._peg_._855)

3. (S)-Lactate:ferricytochrome-c 2-oxidoreductase, EC 1.1.2.3
   2 Cytochrome c3+ + L-Lactate <=> Pyruvate + 2 H+ + 2 Cytochrome c2+  (cytosol)
   Genes: 1601_._14_._peg_._1480 or 1601_._14_._peg_._1894

4. Acetyl-CoA:formate C-acetyltransferase, EC 2.3.1.54
   Acetyl-CoA + Formate <=> CoA + Pyruvate  (cytosol)
   Genes: 1601_._14_._peg_._1164 or 1601_._14_._peg_._1165

5. oxaloacetate carboxy-lyase (pyruvate-forming), EC 1.1.1.38, 1.1.1.40, 4.1.1.112
   Oxaloacetate + H+ => CO2 + Pyruvate  (cytosol)
   Genes: 1601_._14_._peg_._781

6. (S)-malate:NAD+ oxidoreductase (decarboxylating), EC 1.1.1.38, 1.1.1.39
   NAD + L-Malate => NADH + CO2 + Pyruvate  (cytosol)
   Genes: 1601_._14_._peg_._45

7. (S)-lactate acetaldehyde-lyase (formate-forming), EC 4.1.2.36
   L-Lactate <=> Formate + Acetaldehyde  (cytosol)
   Genes: 1601_._14_._peg_._706